One subsystem of KBase model GCF_001187845.1, a genome-scale metabolic model of Octadecabacter temperatus: 5 reactions and 9 genes.
The model file names no subsystems; reactions are grouped by the subsystem or pathway that their identifiers have in BiGG, VMH, KEGG or MetaCyc, so a group may be only a fragment of its pathway.

- H2O [cytosol] + ATP [cytosol] + Cd2+ [cytosol] → ADP [cytosol] + Phosphate [cytosol] + H+ [cytosol] + Cd2+ [extracellular space]. Cadmium-translocating P-type ATPase (EC 3.6.3.3, 3.6.3.46, 3.A.3.-.-), encoded by OSB_RS13710.
- H2O [cytosol] + ATP [cytosol] + Phosphate [extracellular space] ⇌ ADP [cytosol] + 2 Phosphate [cytosol] + H+ [cytosol]. phosphate-transporting ATPase (EC 3.6.3.27, 3.A.1.7.-, 7.3.2.1), encoded by OSB_RS07140 and OSB_RS07135 and OSB_RS07130 and OSB_RS07125.
- H2O [cytosol] + ATP [cytosol] + Zn2+ [extracellular space] → ADP [cytosol] + Phosphate [cytosol] + Zn2+ [cytosol] + H+ [cytosol]. zinc transport via ABC system (EC 3.A.1.15.-, 7.2.2.s), encoded by OSB_RS10580 and OSB_RS10595 and OSB_RS10590 and OSB_RS10540.
- H2O [cytosol] + ATP [cytosol] + fe3 [extracellular space] → ADP [cytosol] + Phosphate [cytosol] + H+ [cytosol] + fe3 [cytosol]. ATP phosphohydrolase (ferric-ion-transporting) (EC 3.6.3.30, 7.2.2.e), no gene assigned.
- H2O [cytosol] + ATP [cytosol] + Hg2+ [cytosol] → ADP [cytosol] + Phosphate [cytosol] + H+ [cytosol] + Hg2+ [extracellular space]. Mercury (Hg+2) ABC transporter, encoded by OSB_RS13710.

Genes: OSB_RS13710, OSB_RS07140, OSB_RS07135, OSB_RS07130, OSB_RS07125, OSB_RS10580, OSB_RS10595, OSB_RS10590, OSB_RS10540

Subsystem: Inorganic Ion Transport and Metabolism